Peptidoglycan biosynthesis in Aminobacterium colombiense DSM 12261
Subsystem of KBase model GCF_000025885.1, a genome-scale metabolic model of Aminobacterium colombiense DSM 12261. It holds 5 reactions and 3 genes.
The model file names no subsystems; reactions are grouped by the subsystem or pathway that their identifiers have in BiGG, VMH, KEGG or MetaCyc, so a group may be only a fragment of its pathway.

1. Undecaprenyl-diphosphate phosphohydrolase, EC 3.6.1.27
   H2O + Bactoprenyl diphosphate → Phosphate + 2 H+ + Undecaprenylphosphate  (cytosol)
   Genes: AMICO_RS07475

2. UDPMurAc(oyl-L-Ala-D-gamma-Glu-L-Lys-D-Ala-D-Ala):undecaprenyl-phosphate phospho-N-acetylmuramoyl-pentapeptide-transferase, EC 2.7.8.13
   Undecaprenylphosphate + UDPMurAc(oyl-L-Ala-D-gamma-Glu-L-Lys-D-Ala-D-Ala) ⇌ UMP + MurAc(oyl-L-Ala-D-gamma-Glu-L-Lys-D-Ala-D-Ala)-diphospho- undecaprenol  (cytosol)
   Genes: mraY

3. UDP-N-acetylmuramoyl-L-alanyl-gamma-D-glutamyl-meso-2,6-diaminopimeloyl-D-alanyl-D-alanine:undecaprenyl-phosphate phospho-N-acetylmuramoyl-pentapeptide-transferase, EC 2.7.8.13
   Undecaprenylphosphate + UDP-N-acetylmuramoyl-L-alanyl-D-glutamyl-6-carboxy-L-lysyl-D-alanyl- D-alanine ⇌ UMP + Undecaprenyl-diphospho-N-acetylmuramoyl-L-alanyl-D-glutamyl-meso-2-6-diaminopimeloyl-D-alanyl-D-alanine  (cytosol)
   Genes: mraY

4. UDP-N-acetyl-D-glucosamine:undecaprenyl-diphospho-N-acetylmuramoyl-L-alanyl-gamma-D-glutamyl-meso-2,6-diaminopimeloyl-D-alanyl-D-alanine 4-beta-N-acetylglucosaminlytransferase, EC 2.4.1.227
   UDP-N-acetylglucosamine + Undecaprenyl-diphospho-N-acetylmuramoyl-L-alanyl-D-glutamyl-meso-2-6-diaminopimeloyl-D-alanyl-D-alanine ⇌ UDP + Undecaprenyl-diphospho-N-acetylmuramoyl--N-acetylglucosamine-L-ala-D-glu-meso-2-6-diaminopimeloyl-D-ala-D-ala  (cytosol)
   Genes: AMICO_RS04175

5. UDP-N-acetyl-D-glucosamine:N-acetyl-alpha-D-muramyl(oyl-L-Ala-gamma-D-Glu-L-Lys-D-Ala-D-Ala)-diphosphoundecaprenol 4-beta-N-acetylglucosaminlytransferase, EC 2.4.1.227
   UDP-N-acetylglucosamine + MurAc(oyl-L-Ala-D-gamma-Glu-L-Lys-D-Ala-D-Ala)-diphospho- undecaprenol ⇌ UDP + Undecaprenyl-diphospho-N-acetylmuramoyl-(N-acetylglucosamine)-L-alanyl-gamma-D-glutamyl-L-lysyl-D-alanyl-D-alanine  (cytosol)
   Genes: AMICO_RS04175

Genes: AMICO_RS04175, mraY, AMICO_RS07475